Sulfur cycle - Australozyma saopauloensis
KEGG pathway asau01320
Organism: Australozyma saopauloensis (Eukaryotes > Fungi > Ascomycetes > Pichiomycetes)
The steps and any description are KEGG's general ones. This genome's genes are matched to them by orthology.
Class: Pathway map

Assimilatory sulfate reduction, sulfate => H2S (module M00176, complete in this genome):
1) Sulfate => Adenylyl sulfate. ATP + Sulfate <=> Diphosphate + Adenylyl sulfate (R00529, EC 2.7.7.4). Catalysed by sulfate adenylyltransferase: MET3 (88173731).
2) Adenylyl sulfate => 3'-Phosphoadenylyl sulfate. ATP + Adenylyl sulfate <=> ADP + 3'-Phosphoadenylyl sulfate (R00509, EC 2.7.1.25). Catalysed by adenylylsulfate kinase: MET14 (88174085).
3) 3'-Phosphoadenylyl sulfate => Sulfite. Thioredoxin + 3'-Phosphoadenylyl sulfate <=> Thioredoxin disulfide + Sulfite + Adenosine 3',5'-bisphosphate (R02021, EC 1.8.4.8). Catalysed by phosphoadenosine phosphosulfate reductase: MET16 (88174188).
4) Sulfite => Hydrogen sulfide. Hydrogen sulfide + 3 NADP+ + 3 H2O <=> Sulfite + 3 NADPH + 3 H+ (R00858, EC 1.8.1.2). Catalysed by sulfite reductase (NADPH) flavoprotein alpha-component: MET10 (88174721); sulfite reductase (NADPH) hemoprotein beta-component: ECM17 (88173116).

Further reactions:
* Hydrogen sulfide => L-Cysteine. O-Acetyl-L-serine + Hydrogen sulfide <=> L-Cysteine + Acetate (R00897, EC 2.5.1.47). Catalysed by cysteine synthase: PUMCH_000928 (88171996), PUMCH_004270 (88175331); O-acetylhomoserine/O-acetylserine sulfhydrylase: MET15 (88175042).

Modules complete in this genome:
* Assimilatory sulfate reduction, sulfate => H2S (M00176)
